AGORA2 Enterococcus faecium E1574: Galactose metabolism
Organism: Enterococcus faecium E1574
10 reactions and 9 genes.

1. 6-phospho-beta-galactosidase, EC 3.2.1.85
   Water + Lactose 6-phosphate <-> 6-Phospho-D-galactose + D-glucose  (cytosol)

2. 6-phospho-beta-galactosidase, EC 3.2.1.85
   Water + Lactose 6-phosphate <-> 6-Phospho-D-galactose + beta D-glucose  (cytosol)
   Genes: OI7_RS12740

3. galactose-6-phosphate isomerase, EC 5.3.1.26
   6-Phospho-D-galactose <-> D-Tagatose 6-phosphate  (cytosol)

4. b-galactosidase, EC 3.2.1.23
   Water + Lactose -> D-Galactose + D-glucose  (cytosol)
   Genes: OI7_RS09235 or OI7_RS09230

5. Galactokinase, EC 2.7.1.6
   ATP + D-Galactose -> ADP + D-galactopyranose 1-phosphate + proton  (cytosol)
   Genes: OI7_RS12220

6. Galactose-1-Phosphate Uridylyltransferase, EC 2.7.7.10, 2.7.7.64
   D-galactopyranose 1-phosphate + proton + UTP <-> Diphosphate + UDP-D-galactose(2-)  (cytosol)
   Genes: OI7_RS09685

7. UDPglucose 4-Epimerase, EC 5.1.3.2
   UDPglucose <-> UDP-D-galactose(2-)  (cytosol)
   Genes: OI7_RS09690 or OI7_RS17050

8. UDPglucose-Hexose-1-Phosphate Uridylyltransferase, EC 2.7.7.12
   D-galactopyranose 1-phosphate + UDPglucose <-> D-Glucose 1-phosphate + UDP-D-galactose(2-)  (cytosol)

9. UTP-Glucose-1-Phosphate Uridylyltransferase, EC 2.7.7.9
   D-Glucose 1-phosphate + proton + UTP <-> Diphosphate + UDPglucose  (cytosol)
   Genes: OI7_RS15985 or OI7_RS10615

10. Tagatose-bisphosphate aldolase, EC 4.1.2.40
   D-Tagatose 1,6-biphosphate <-> Dihydroxyacetone phosphate + Glyceraldehyde 3-phosphate  (cytosol)

Genes: OI7_RS12740, OI7_RS12220, OI7_RS09685, OI7_RS15985, OI7_RS10615, OI7_RS09235, OI7_RS09230, OI7_RS09690, OI7_RS17050